Inositol phosphate metabolism in Saccharomyces cerevisiae S288C
Subsystem of The Consensus Genome-Scale Metabolic Model of Yeast (hongzhonglu/digital_cell_course), a genome-scale metabolic model of Saccharomyces cerevisiae S288C. It holds 67 reactions and 12 genes.

- 4-diphospho-1D-myo-inositol pentakisphosphate + H2O → H+ + myo-inositol hexakisphosphate + phosphate in the cytoplasm. 4PP-IP5 depyrophosphorylation to IP6 (EC 2.7.4.21, 2.7.4.24, 3.6.1.52, 3.6.1.60), encoded by VIP1 [YLR410W] or DDP1 [YOR163W]. PMID 17412958. model.S(601,56) curated (PR #222) | rxnDirection curated (PR #227)
- 5-diphospho-1D-myo-inositol pentakisphosphate + H2O → H+ + myo-inositol hexakisphosphate + phosphate in the cytoplasm. 5-diphosphoinositol-1,2,3,4,6-pentakisphosphate diphosphohydrolase (EC 3.6.1.52, 3.6.1.60), encoded by DDP1 [YOR163W]. PMID 10419486. model.S(601,65) curated (PR #222)
- 6-diphospho-1D-myo-inositol pentakisphosphate + H2O → H+ + myo-inositol hexakisphosphate + phosphate in the cytoplasm. 6PP-IP5 depyrophosphorylation to IP6 (EC 2.7.4.21, 2.7.4.24, 3.6.1.52, 3.6.1.60), encoded by VIP1 [YLR410W] or DDP1 [YOR163W]. PMID 17412958. model.S(601,75) curated (PR #222) | rxnDirection curated (PR #227)
- 5,6-bis(diphospho)-1D-myo-inositol tetrakisphosphate + 3 H2O → 3 H+ + myo-inositol 1,3,4,5,6-pentakisphosphate + 3 phosphate in the cytoplasm. diphosphoinositol-1,3,4,6-tetrakisphosphate diphosphohydrolase (EC 3.6.1.52, 3.6.1.60), encoded by DDP1 [YOR163W]. PMID 10419486. model.S(601,314) curated (PR #222)
- D-glucose 6-phosphate → 1D-myo-inositol 1-phosphate in the cytoplasm. myo-inositol-1-phosphate synthase (EC 5.5.1.4), encoded by INO1 [YJL153C].
- 1D-myo-inositol 1-phosphate + H2O → myo-inositol + phosphate in the cytoplasm. myo-inositol 1-phosphatase (EC 3.1.3.25), encoded by INM2 [YDR287W] or INM1 [YHR046C]. PMID 10844654.
- CDP-diacylglycerol (1-16:1, 2-16:1) + myo-inositol → 2 H+ + CMP + 1-phosphatidyl-1D-myo-inositol (1-16:1, 2-16:1) in the endoplasmic reticulum membrane. PI synthase (1-16:1, 2-16:1), ER membrane (EC 2.7.8.11), encoded by PIS1 [YPR113W]. PMID 22345606. model.S(1281,1147) curated (PR #222)
- H2O + 1-phosphatidyl-1D-myo-inositol 4,5-bisphosphate (1-16:0, 2-16:1) → 6 H+ + diglyceride (1-16:0, 2-16:1) + 1D-myo-inositol 1,4,5-trisphosphate in the cytoplasm. PI 4,5-P2 phospholipase C (1-16:0, 2-16:1), cytoplasm (EC 3.1.4.11), encoded by PLC1 [YPL268W]. PMID 17382260. model.S(601,1756) curated (PR #222)
- H2O + 1-phosphatidyl-1D-myo-inositol 4,5-bisphosphate (1-16:1, 2-16:1) → 6 H+ + 1D-myo-inositol 1,4,5-trisphosphate + diglyceride (1-16:1, 2-16:1) in the cytoplasm. PI 4,5-P2 phospholipase C (1-16:1, 2-16:1), cytoplasm (EC 3.1.4.11), encoded by PLC1 [YPL268W]. PMID 17382260. model.S(601,1757) curated (PR #222)
- H2O + 1-phosphatidyl-1D-myo-inositol 4,5-bisphosphate (1-18:0, 2-16:1) → 6 H+ + 1D-myo-inositol 1,4,5-trisphosphate + diglyceride (1-18:0, 2-16:1) in the cytoplasm. PI 4,5-P2 phospholipase C (1-18:0, 2-16:1), cytoplasm (EC 3.1.4.11), encoded by PLC1 [YPL268W]. PMID 17382260. model.S(601,1758) curated (PR #222)
- H2O + 1-phosphatidyl-1D-myo-inositol 4,5-bisphosphate (1-18:1, 2-16:1) → 6 H+ + 1D-myo-inositol 1,4,5-trisphosphate + diglyceride (1-18:1, 2-16:1) in the cytoplasm. PI 4,5-P2 phospholipase C (1-18:1, 2-16:1), cytoplasm (EC 3.1.4.11), encoded by PLC1 [YPL268W]. PMID 17382260. model.S(601,1759) curated (PR #222)
- H2O + 1-phosphatidyl-1D-myo-inositol 4,5-bisphosphate (1-16:0, 2-18:1) → 6 H+ + 1D-myo-inositol 1,4,5-trisphosphate + diglyceride (1-16:0, 2-18:1) in the cytoplasm. PI 4,5-P2 phospholipase C (1-16:0, 2-18:1), cytoplasm (EC 3.1.4.11), encoded by PLC1 [YPL268W]. PMID 17382260. model.S(601,1760) curated (PR #222)
- H2O + 1-phosphatidyl-1D-myo-inositol 4,5-bisphosphate (1-16:1, 2-18:1) → 6 H+ + 1D-myo-inositol 1,4,5-trisphosphate + diglyceride (1-16:1, 2-18:1) in the cytoplasm. PI 4,5-P2 phospholipase C (1-16:1, 2-18:1), cytoplasm (EC 3.1.4.11), encoded by PLC1 [YPL268W]. PMID 17382260. model.S(601,1761) curated (PR #222)
- H2O + 1-phosphatidyl-1D-myo-inositol 4,5-bisphosphate (1-18:0, 2-18:1) → 6 H+ + 1D-myo-inositol 1,4,5-trisphosphate + diglyceride (1-18:0, 2-18:1) in the cytoplasm. PI 4,5-P2 phospholipase C (1-18:0, 2-18:1), cytoplasm (EC 3.1.4.11), encoded by PLC1 [YPL268W]. PMID 17382260. model.S(601,1762) curated (PR #222)
- H2O + 1-phosphatidyl-1D-myo-inositol 4,5-bisphosphate (1-18:1, 2-18:1) → 6 H+ + 1D-myo-inositol 1,4,5-trisphosphate + diglyceride (1-18:1, 2-18:1) in the cytoplasm. PI 4,5-P2 phospholipase C (1-18:1, 2-18:1), cytoplasm (EC 3.1.4.11), encoded by PLC1 [YPL268W]. PMID 17382260. model.S(601,1763) curated (PR #222)
- H2O + 1-phosphatidyl-1D-myo-inositol 4,5-bisphosphate (1-16:0, 2-16:1) → 1D-myo-inositol 1,4,5-trisphosphate + 6 H+ + diglyceride (1-16:0, 2-16:1) in the nucleus. PI 4,5-P2 phospholipase C (1-16:0, 2-16:1), nucleus (EC 3.1.4.11), encoded by PLC1 [YPL268W]. PMID 17382260. model.S(607,1764) curated (PR #222)
- 1D-myo-inositol 1,4,5-trisphosphate + ATP → 1D-myo-inositol 1,4,5,6-tetrakisphosphate + ADP + H+ in the nucleus. inositol-1,4,5-triphosphate 6-kinase, nucleus (EC 2.7.1.151), encoded by ARG82 [YDR173C]. PMID 11956213. model.S(607,459) curated (PR #222)
- 1D-myo-inositol 1,4,5,6-tetrakisphosphate + ATP → ADP + H+ + myo-inositol 1,3,4,5,6-pentakisphosphate in the nucleus. inositol-1,4,5,6- tetrakisphosphate 3-kinase, nucleus (EC 2.7.1.151), encoded by ARG82 [YDR173C]. PMID 11956213. model.S(607,458) curated (PR #222)
- 1D-myo-inositol 1,4,5-trisphosphate + ATP → 1D-myo-inositol 1,3,4,5-tetrakisphosphate + ADP + H+ in the nucleus. inositol-1,4,5-trisphosphate 3-kinase, nucleus (EC 2.7.1.151), encoded by ARG82 [YDR173C]. PMID 11956213. model.S(607,460) curated (PR #222)
- 1D-myo-inositol 1,3,4,5-tetrakisphosphate + ATP → ADP + H+ + myo-inositol 1,3,4,5,6-pentakisphosphate in the nucleus. inositol-1,3,4,5-triphosphate 6-kinase, nucleus (EC 2.7.1.151), encoded by ARG82 [YDR173C]. PMID 11956213. model.S(607,457) curated (PR #222)
- H2O + 1-phosphatidyl-1D-myo-inositol 4,5-bisphosphate (1-16:1, 2-16:1) → 1D-myo-inositol 1,4,5-trisphosphate + 6 H+ + diglyceride (1-16:1, 2-16:1) in the nucleus. PI 4,5-P2 phospholipase C (1-16:1, 2-16:1), nucleus (EC 3.1.4.11), encoded by PLC1 [YPL268W]. PMID 17382260. model.S(607,1765) curated (PR #222)
- H2O + 1-phosphatidyl-1D-myo-inositol 4,5-bisphosphate (1-18:0, 2-16:1) → 1D-myo-inositol 1,4,5-trisphosphate + 6 H+ + diglyceride (1-18:0, 2-16:1) in the nucleus. PI 4,5-P2 phospholipase C (1-18:0, 2-16:1), nucleus (EC 3.1.4.11), encoded by PLC1 [YPL268W]. PMID 17382260. model.S(607,1766) curated (PR #222)
- H2O + 1-phosphatidyl-1D-myo-inositol 4,5-bisphosphate (1-18:1, 2-16:1) → 1D-myo-inositol 1,4,5-trisphosphate + 6 H+ + diglyceride (1-18:1, 2-16:1) in the nucleus. PI 4,5-P2 phospholipase C (1-18:1, 2-16:1), nucleus (EC 3.1.4.11), encoded by PLC1 [YPL268W]. PMID 17382260. model.S(607,1767) curated (PR #222)
- H2O + 1-phosphatidyl-1D-myo-inositol 4,5-bisphosphate (1-16:0, 2-18:1) → 1D-myo-inositol 1,4,5-trisphosphate + 6 H+ + diglyceride (1-16:0, 2-18:1) in the nucleus. PI 4,5-P2 phospholipase C (1-16:0, 2-18:1), nucleus (EC 3.1.4.11), encoded by PLC1 [YPL268W]. PMID 17382260. model.S(607,1768) curated (PR #222)
- H2O + 1-phosphatidyl-1D-myo-inositol 4,5-bisphosphate (1-16:1, 2-18:1) → 1D-myo-inositol 1,4,5-trisphosphate + 6 H+ + diglyceride (1-16:1, 2-18:1) in the nucleus. PI 4,5-P2 phospholipase C (1-16:1, 2-18:1), nucleus (EC 3.1.4.11), encoded by PLC1 [YPL268W]. PMID 17382260. model.S(607,1769) curated (PR #222)
- H2O + 1-phosphatidyl-1D-myo-inositol 4,5-bisphosphate (1-18:0, 2-18:1) → 1D-myo-inositol 1,4,5-trisphosphate + 6 H+ + diglyceride (1-18:0, 2-18:1) in the nucleus. PI 4,5-P2 phospholipase C (1-18:0, 2-18:1), nucleus (EC 3.1.4.11), encoded by PLC1 [YPL268W]. PMID 17382260. model.S(607,1770) curated (PR #222)
- H2O + 1-phosphatidyl-1D-myo-inositol 4,5-bisphosphate (1-18:1, 2-18:1) → 1D-myo-inositol 1,4,5-trisphosphate + 6 H+ + diglyceride (1-18:1, 2-18:1) in the nucleus. PI 4,5-P2 phospholipase C (1-18:1, 2-18:1), nucleus (EC 3.1.4.11), encoded by PLC1 [YPL268W]. PMID 17382260. model.S(607,1771) curated (PR #222)
- H2O + 1-phosphatidyl-1D-myo-inositol 3-phosphate (1-16:0, 2-16:1) → 2 H+ + phosphate + 1-phosphatidyl-1D-myo-inositol (1-16:0, 2-16:1) in the cytoplasm. PI 3-P phosphatase (1-16:0, 2-16:1), cytoplasm (EC 3.1.3.-, 3.1.3.36, 3.1.3.64), encoded by YMR1 [YJR110W] or INP52 [YNL106C] or INP53 [YOR109W]. PMID 22345606. model.S(601,1794) curated (PR #222)
- H2O + 1-phosphatidyl-1D-myo-inositol 3-phosphate (1-16:1, 2-16:1) → 2 H+ + phosphate + 1-phosphatidyl-1D-myo-inositol (1-16:1, 2-16:1) in the cytoplasm. PI 3-P phosphatase (1-16:1, 2-16:1), cytoplasm (EC 3.1.3.-, 3.1.3.36, 3.1.3.64), encoded by YMR1 [YJR110W] or INP52 [YNL106C] or INP53 [YOR109W]. PMID 22345606. model.S(601,1795) curated (PR #222)
- H2O + 1-phosphatidyl-1D-myo-inositol 3-phosphate (1-18:0, 2-16:1) → 2 H+ + phosphate + 1-phosphatidyl-1D-myo-inositol (1-18:0, 2-16:1) in the cytoplasm. PI 3-P phosphatase (1-18:0, 2-16:1), cytoplasm (EC 3.1.3.-, 3.1.3.36, 3.1.3.64), encoded by YMR1 [YJR110W] or INP52 [YNL106C] or INP53 [YOR109W]. PMID 22345606. model.S(601,1796) curated (PR #222)
- H2O + 1-phosphatidyl-1D-myo-inositol 3-phosphate (1-18:1, 2-16:1) → 2 H+ + phosphate + 1-phosphatidyl-1D-myo-inositol (1-18:1, 2-16:1) in the cytoplasm. PI 3-P phosphatase (1-18:1, 2-16:1), cytoplasm (EC 3.1.3.-, 3.1.3.36, 3.1.3.64), encoded by YMR1 [YJR110W] or INP52 [YNL106C] or INP53 [YOR109W]. PMID 22345606. model.S(601,1797) curated (PR #222)
- H2O + 1-phosphatidyl-1D-myo-inositol 3-phosphate (1-16:0, 2-18:1) → 2 H+ + phosphate + 1-phosphatidyl-1D-myo-inositol (1-16:0, 2-18:1) in the cytoplasm. PI 3-P phosphatase (1-16:0, 2-18:1), cytoplasm (EC 3.1.3.-, 3.1.3.36, 3.1.3.64), encoded by YMR1 [YJR110W] or INP52 [YNL106C] or INP53 [YOR109W]. PMID 22345606. model.S(601,1798) curated (PR #222)
- H2O + 1-phosphatidyl-1D-myo-inositol 3-phosphate (1-16:1, 2-18:1) → 2 H+ + phosphate + 1-phosphatidyl-1D-myo-inositol (1-16:1, 2-18:1) in the cytoplasm. PI 3-P phosphatase (1-16:1, 2-18:1), cytoplasm (EC 3.1.3.-, 3.1.3.36, 3.1.3.64), encoded by YMR1 [YJR110W] or INP52 [YNL106C] or INP53 [YOR109W]. PMID 22345606. model.S(601,1799) curated (PR #222)
- H2O + 1-phosphatidyl-1D-myo-inositol 3-phosphate (1-18:0, 2-18:1) → 2 H+ + phosphate + 1-phosphatidyl-1D-myo-inositol (1-18:0, 2-18:1) in the cytoplasm. PI 3-P phosphatase (1-18:0, 2-18:1), cytoplasm (EC 3.1.3.-, 3.1.3.36, 3.1.3.64), encoded by YMR1 [YJR110W] or INP52 [YNL106C] or INP53 [YOR109W]. PMID 22345606. model.S(601,1800) curated (PR #222)
- H2O + 1-phosphatidyl-1D-myo-inositol 3-phosphate (1-18:1, 2-18:1) → 2 H+ + phosphate + 1-phosphatidyl-1D-myo-inositol (1-18:1, 2-18:1) in the cytoplasm. PI 3-P phosphatase (1-18:1, 2-18:1), cytoplasm (EC 3.1.3.-, 3.1.3.36, 3.1.3.64), encoded by YMR1 [YJR110W] or INP52 [YNL106C] or INP53 [YOR109W]. PMID 22345606. model.S(601,1801) curated (PR #222)
- H2O + 1-phosphatidyl-1D-myo-inositol 3-phosphate (1-16:0, 2-16:1) → 2 H+ + phosphate + 1-phosphatidyl-1D-myo-inositol (1-16:0, 2-16:1) in the endoplasmic reticulum membrane. PI 3-P phosphatase (1-16:0, 2-16:1), ER membrane (EC 3.1.3.-), encoded by SAC1 [YKL212W]. PMID 22345606. model.S(1281,1802) curated (PR #222)
- H2O + 1-phosphatidyl-1D-myo-inositol 3-phosphate (1-16:1, 2-16:1) → 2 H+ + phosphate + 1-phosphatidyl-1D-myo-inositol (1-16:1, 2-16:1) in the endoplasmic reticulum membrane. PI 3-P phosphatase (1-16:1, 2-16:1), ER membrane (EC 3.1.3.-), encoded by SAC1 [YKL212W]. PMID 22345606. model.S(1281,1803) curated (PR #222)
- H2O + 1-phosphatidyl-1D-myo-inositol 3-phosphate (1-18:0, 2-16:1) → 2 H+ + phosphate + 1-phosphatidyl-1D-myo-inositol (1-18:0, 2-16:1) in the endoplasmic reticulum membrane. PI 3-P phosphatase (1-18:0, 2-16:1), ER membrane (EC 3.1.3.-), encoded by SAC1 [YKL212W]. PMID 22345606. model.S(1281,1804) curated (PR #222)
- H2O + 1-phosphatidyl-1D-myo-inositol 3-phosphate (1-18:1, 2-16:1) → 2 H+ + phosphate + 1-phosphatidyl-1D-myo-inositol (1-18:1, 2-16:1) in the endoplasmic reticulum membrane. PI 3-P phosphatase (1-18:1, 2-16:1), ER membrane (EC 3.1.3.-), encoded by SAC1 [YKL212W]. PMID 22345606. model.S(1281,1805) curated (PR #222)
- H2O + 1-phosphatidyl-1D-myo-inositol 3-phosphate (1-16:0, 2-18:1) → 2 H+ + phosphate + 1-phosphatidyl-1D-myo-inositol (1-16:0, 2-18:1) in the endoplasmic reticulum membrane. PI 3-P phosphatase (1-16:0, 2-18:1), ER membrane (EC 3.1.3.-), encoded by SAC1 [YKL212W]. PMID 22345606. model.S(1281,1806) curated (PR #222)
- H2O + 1-phosphatidyl-1D-myo-inositol 3-phosphate (1-16:1, 2-18:1) → 2 H+ + phosphate + 1-phosphatidyl-1D-myo-inositol (1-16:1, 2-18:1) in the endoplasmic reticulum membrane. PI 3-P phosphatase (1-16:1, 2-18:1), ER membrane (EC 3.1.3.-), encoded by SAC1 [YKL212W]. PMID 22345606. model.S(1281,1807) curated (PR #222)
- H2O + 1-phosphatidyl-1D-myo-inositol 3-phosphate (1-18:0, 2-18:1) → 2 H+ + phosphate + 1-phosphatidyl-1D-myo-inositol (1-18:0, 2-18:1) in the endoplasmic reticulum membrane. PI 3-P phosphatase (1-18:0, 2-18:1), ER membrane (EC 3.1.3.-), encoded by SAC1 [YKL212W]. PMID 22345606. model.S(1281,1808) curated (PR #222)
- H2O + 1-phosphatidyl-1D-myo-inositol 3-phosphate (1-18:1, 2-18:1) → 2 H+ + phosphate + 1-phosphatidyl-1D-myo-inositol (1-18:1, 2-18:1) in the endoplasmic reticulum membrane. PI 3-P phosphatase (1-18:1, 2-18:1), ER membrane (EC 3.1.3.-), encoded by SAC1 [YKL212W]. PMID 22345606. model.S(1281,1809) curated (PR #222)
- H2O + 1-phosphatidyl-1D-myo-inositol 3-phosphate (1-16:0, 2-16:1) → phosphate + 2 H+ + 1-phosphatidyl-1D-myo-inositol (1-16:0, 2-16:1) in the Golgi membrane. PI 3-P phosphatase (1-16:0, 2-16:1), Golgi membrane (EC 3.1.3.-), encoded by SAC1 [YKL212W]. PMID 22345606. model.S(1640,1810) curated (PR #222)
- H2O + 1-phosphatidyl-1D-myo-inositol 3-phosphate (1-16:1, 2-16:1) → phosphate + 2 H+ + 1-phosphatidyl-1D-myo-inositol (1-16:1, 2-16:1) in the Golgi membrane. PI 3-P phosphatase (1-16:1, 2-16:1), Golgi membrane (EC 3.1.3.-), encoded by SAC1 [YKL212W]. PMID 22345606. model.S(1640,1811) curated (PR #222)
- H2O + 1-phosphatidyl-1D-myo-inositol 3-phosphate (1-18:0, 2-16:1) → phosphate + 2 H+ + 1-phosphatidyl-1D-myo-inositol (1-18:0, 2-16:1) in the Golgi membrane. PI 3-P phosphatase (1-18:0, 2-16:1), Golgi membrane (EC 3.1.3.-), encoded by SAC1 [YKL212W]. PMID 22345606. model.S(1640,1812) curated (PR #222)
- H2O + 1-phosphatidyl-1D-myo-inositol 3-phosphate (1-18:1, 2-16:1) → phosphate + 2 H+ + 1-phosphatidyl-1D-myo-inositol (1-18:1, 2-16:1) in the Golgi membrane. PI 3-P phosphatase (1-18:1, 2-16:1), Golgi membrane (EC 3.1.3.-), encoded by SAC1 [YKL212W]. PMID 22345606. model.S(1640,1813) curated (PR #222)
- H2O + 1-phosphatidyl-1D-myo-inositol 3-phosphate (1-16:0, 2-18:1) → phosphate + 2 H+ + 1-phosphatidyl-1D-myo-inositol (1-16:0, 2-18:1) in the Golgi membrane. PI 3-P phosphatase (1-16:0, 2-18:1), Golgi membrane (EC 3.1.3.-), encoded by SAC1 [YKL212W]. PMID 22345606. model.S(1640,1814) curated (PR #222)
- H2O + 1-phosphatidyl-1D-myo-inositol 3-phosphate (1-16:1, 2-18:1) → phosphate + 2 H+ + 1-phosphatidyl-1D-myo-inositol (1-16:1, 2-18:1) in the Golgi membrane. PI 3-P phosphatase (1-16:1, 2-18:1), Golgi membrane (EC 3.1.3.-), encoded by SAC1 [YKL212W]. PMID 22345606. model.S(1640,1815) curated (PR #222)
- H2O + 1-phosphatidyl-1D-myo-inositol 3-phosphate (1-18:0, 2-18:1) → phosphate + 2 H+ + 1-phosphatidyl-1D-myo-inositol (1-18:0, 2-18:1) in the Golgi membrane. PI 3-P phosphatase (1-18:0, 2-18:1), Golgi membrane (EC 3.1.3.-), encoded by SAC1 [YKL212W]. PMID 22345606. model.S(1640,1816) curated (PR #222)
- H2O + 1-phosphatidyl-1D-myo-inositol 3-phosphate (1-18:1, 2-18:1) → phosphate + 2 H+ + 1-phosphatidyl-1D-myo-inositol (1-18:1, 2-18:1) in the Golgi membrane. PI 3-P phosphatase (1-18:1, 2-18:1), Golgi membrane (EC 3.1.3.-), encoded by SAC1 [YKL212W]. PMID 22345606. model.S(1640,1817) curated (PR #222)
- H2O + 1-phosphatidyl-1D-myo-inositol 4-phosphate (1-16:0, 2-16:1) → 2 H+ + phosphate + 1-phosphatidyl-1D-myo-inositol (1-16:0, 2-16:1) in the endoplasmic reticulum membrane. PI 4-P phosphatase (1-16:0, 2-16:1), ER membrane (EC 3.1.3.-), encoded by SAC1 [YKL212W]. PMID 22345606. model.S(1281,1834) curated (PR #222)
- H2O + 1-phosphatidyl-1D-myo-inositol 4-phosphate (1-16:1, 2-16:1) → 2 H+ + phosphate + 1-phosphatidyl-1D-myo-inositol (1-16:1, 2-16:1) in the endoplasmic reticulum membrane. PI 4-P phosphatase (1-16:1, 2-16:1), ER membrane (EC 3.1.3.-), encoded by SAC1 [YKL212W]. PMID 22345606. model.S(1281,1835) curated (PR #222)
- H2O + 1-phosphatidyl-1D-myo-inositol 4-phosphate (1-18:0, 2-16:1) → 2 H+ + phosphate + 1-phosphatidyl-1D-myo-inositol (1-18:0, 2-16:1) in the endoplasmic reticulum membrane. PI 4-P phosphatase (1-18:0, 2-16:1), ER membrane (EC 3.1.3.-), encoded by SAC1 [YKL212W]. PMID 22345606. model.S(1281,1836) curated (PR #222)
- H2O + 1-phosphatidyl-1D-myo-inositol 4-phosphate (1-18:1, 2-16:1) → 2 H+ + phosphate + 1-phosphatidyl-1D-myo-inositol (1-18:1, 2-16:1) in the endoplasmic reticulum membrane. PI 4-P phosphatase (1-18:1, 2-16:1), ER membrane (EC 3.1.3.-), encoded by SAC1 [YKL212W]. PMID 22345606. model.S(1281,1837) curated (PR #222)
- H2O + 1-phosphatidyl-1D-myo-inositol 4-phosphate (1-16:0, 2-18:1) → 2 H+ + phosphate + 1-phosphatidyl-1D-myo-inositol (1-16:0, 2-18:1) in the endoplasmic reticulum membrane. PI 4-P phosphatase (1-16:0, 2-18:1), ER membrane (EC 3.1.3.-), encoded by SAC1 [YKL212W]. PMID 22345606. model.S(1281,1838) curated (PR #222)
- H2O + 1-phosphatidyl-1D-myo-inositol 4-phosphate (1-16:1, 2-18:1) → 2 H+ + phosphate + 1-phosphatidyl-1D-myo-inositol (1-16:1, 2-18:1) in the endoplasmic reticulum membrane. PI 4-P phosphatase (1-16:1, 2-18:1), ER membrane (EC 3.1.3.-), encoded by SAC1 [YKL212W]. PMID 22345606. model.S(1281,1839) curated (PR #222)
- H2O + 1-phosphatidyl-1D-myo-inositol 4-phosphate (1-18:0, 2-18:1) → 2 H+ + phosphate + 1-phosphatidyl-1D-myo-inositol (1-18:0, 2-18:1) in the endoplasmic reticulum membrane. PI 4-P phosphatase (1-18:0, 2-18:1), ER membrane (EC 3.1.3.-), encoded by SAC1 [YKL212W]. PMID 22345606. model.S(1281,1840) curated (PR #222)
- H2O + 1-phosphatidyl-1D-myo-inositol 4-phosphate (1-18:1, 2-18:1) → 2 H+ + phosphate + 1-phosphatidyl-1D-myo-inositol (1-18:1, 2-18:1) in the endoplasmic reticulum membrane. PI 4-P phosphatase (1-18:1, 2-18:1), ER membrane (EC 3.1.3.-), encoded by SAC1 [YKL212W]. PMID 22345606. model.S(1281,1841) curated (PR #222)
- H2O + 1-phosphatidyl-1D-myo-inositol 4-phosphate (1-16:0, 2-16:1) → phosphate + 2 H+ + 1-phosphatidyl-1D-myo-inositol (1-16:0, 2-16:1) in the Golgi membrane. PI 4-P phosphatase (1-16:0, 2-16:1), Golgi membrane (EC 3.1.3.-), encoded by SAC1 [YKL212W]. PMID 22345606. model.S(1640,1842) curated (PR #222)
- H2O + 1-phosphatidyl-1D-myo-inositol 4-phosphate (1-16:1, 2-16:1) → phosphate + 2 H+ + 1-phosphatidyl-1D-myo-inositol (1-16:1, 2-16:1) in the Golgi membrane. PI 4-P phosphatase (1-16:1, 2-16:1), Golgi membrane (EC 3.1.3.-), encoded by SAC1 [YKL212W]. PMID 22345606. model.S(1640,1843) curated (PR #222)
- H2O + 1-phosphatidyl-1D-myo-inositol 4-phosphate (1-18:0, 2-16:1) → phosphate + 2 H+ + 1-phosphatidyl-1D-myo-inositol (1-18:0, 2-16:1) in the Golgi membrane. PI 4-P phosphatase (1-18:0, 2-16:1), Golgi membrane (EC 3.1.3.-), encoded by SAC1 [YKL212W]. PMID 22345606. model.S(1640,1844) curated (PR #222)
- H2O + 1-phosphatidyl-1D-myo-inositol 4-phosphate (1-18:1, 2-16:1) → phosphate + 2 H+ + 1-phosphatidyl-1D-myo-inositol (1-18:1, 2-16:1) in the Golgi membrane. PI 4-P phosphatase (1-18:1, 2-16:1), Golgi membrane (EC 3.1.3.-), encoded by SAC1 [YKL212W]. PMID 22345606. model.S(1640,1845) curated (PR #222)
- H2O + 1-phosphatidyl-1D-myo-inositol 4-phosphate (1-16:0, 2-18:1) → phosphate + 2 H+ + 1-phosphatidyl-1D-myo-inositol (1-16:0, 2-18:1) in the Golgi membrane. PI 4-P phosphatase (1-16:0, 2-18:1), Golgi membrane (EC 3.1.3.-), encoded by SAC1 [YKL212W]. PMID 22345606. model.S(1640,1846) curated (PR #222)
- H2O + 1-phosphatidyl-1D-myo-inositol 4-phosphate (1-16:1, 2-18:1) → phosphate + 2 H+ + 1-phosphatidyl-1D-myo-inositol (1-16:1, 2-18:1) in the Golgi membrane. PI 4-P phosphatase (1-16:1, 2-18:1), Golgi membrane (EC 3.1.3.-), encoded by SAC1 [YKL212W]. PMID 22345606. model.S(1640,1847) curated (PR #222)
- H2O + 1-phosphatidyl-1D-myo-inositol 4-phosphate (1-18:0, 2-18:1) → phosphate + 2 H+ + 1-phosphatidyl-1D-myo-inositol (1-18:0, 2-18:1) in the Golgi membrane. PI 4-P phosphatase (1-18:0, 2-18:1), Golgi membrane (EC 3.1.3.-), encoded by SAC1 [YKL212W]. PMID 22345606. model.S(1640,1848) curated (PR #222)
- H2O + 1-phosphatidyl-1D-myo-inositol 4-phosphate (1-18:1, 2-18:1) → phosphate + 2 H+ + 1-phosphatidyl-1D-myo-inositol (1-18:1, 2-18:1) in the Golgi membrane. PI 4-P phosphatase (1-18:1, 2-18:1), Golgi membrane (EC 3.1.3.-), encoded by SAC1 [YKL212W]. PMID 22345606. model.S(1640,1849) curated (PR #222)